Valine, leucine and isoleucine degradation in Ruminococcus sp. CAG:254
Subsystem of 1262953.0 (lanl/friendlyNets), a genome-scale metabolic model of Ruminococcus sp. CAG:254. It holds 3 reactions and 1 gene.
The model file names no subsystems; reactions are grouped by the subsystem or pathway that their identifiers have in BiGG, VMH, KEGG or MetaCyc, so a group may be only a fragment of its pathway.

- L-Isoleucine + 2-Oxoglutarate <-> 3MOP + L-Glutamate in the cytosol. L-Isoleucine:2-oxoglutarate aminotransferase (EC 2.6.1.42), encoded by CCZ84278.1.
- L-Valine + 2-Oxoglutarate <-> L-Glutamate + 3-Methyl-2-oxobutanoate in the cytosol. L-Valine:2-oxoglutarate aminotransferase (EC 2.6.1.42, 2.6.1.6), encoded by CCZ84278.1.
- 2-Oxoglutarate + L-Leucine <-> 4MOP + L-Glutamate in the cytosol. L-Leucine:2-oxoglutarate aminotransferase (EC 2.6.1.42, 2.6.1.6, 2.6.1.67), encoded by CCZ84278.1.